AGORA2 Clostridium sordellii ATCC 9714, a genome-scale metabolic model of Clostridium sordellii ATCC 9714: subsystems with one or two reactions

Ascorbate and aldarate metabolism
1. 2-Dehydro-3-deoxy-L-arabinonate hydro-lyase, EC 4.2.1.43
   2-Dehydro-3-deoxy-L-pentonate => 2,5-Dioxopentanoate + Water  (cytosol)
   Genes: g.209151.CDS.1317

Benzoate degradation
1. 3-oxoadipyl-CoA thiolase, EC 2.3.1.174
   Coenzyme A + 3-Oxoadipyl-CoA => Acetyl-CoA + Succinyl-CoA  (cytosol)

Aminobenzoate degradation
1. Acylamide aminohydrolase, EC 3.5.1.4
   Benzamide + Water => benzoate + Ammonium  (cytosol)
   Genes: g.209151.CDS.2717 or g.209151.CDS.2135

tRNA Charging
1. glutamyl-tRNA reductase, EC 1.2.1.70
   L-Glutamyl-tRNA(Glu) + proton + Nicotinamide adenine dinucleotide phosphate - reduced => L-Glutamate 1-semialdehyde + Nicotinamide adenine dinucleotide phosphate + tRNA (Glu)  (cytosol)
   Genes: g.209151.CDS.5398 or g.209151.CDS.5585 or g.209151.CDS.5230
2. Glutamyl-tRNA synthetase, EC 6.1.1.17
   ATP + L-glutamate + tRNA (Glu) => AMP + L-Glutamyl-tRNA(Glu) + Diphosphate  (cytosol)
   Genes: g.209151.CDS.249 or g.209151.CDS.143

Tetrahydrobiopterin metabolism
1. GTP Cyclohydrolase I, EC 3.5.4.16
   GTP + Water => 7,8-dihydroneopterin 3-triphosphate(4-) + Formate + proton  (cytosol)
   Genes: g.209151.CDS.2686 or (g.209151.CDS.4362 or g.209151.CDS.4378)

Miscellaneous
1. Carboxylic Acid Dissociation, EC 4.2.1.1
   Carbon dioxide + Water <=> proton + Bicarbonate  (cytosol)
   Genes: g.209151.CDS.300
2. Peroxidase (Multiple Substrates), EC 1.11.1.21, 1.11.1.6, 1.11.1.7
   Hydrogen peroxide + methanol => formaldehyde + 2 Water  (cytosol)
   Genes: g.209151.CDS.4363

Lipopolysaccharide biosynthesis
1. 3-deoxy-manno-octulosonate cytidylyltransferase, EC 2.7.7.38
   CTP + 3-Deoxy-D-manno-2-octulosonate => CMP-3-deoxy-D-manno-octulosonate + Diphosphate  (cytosol)
   Genes: g.209151.CDS.2925

Taurine and hypotaurine metabolism
1. 3-Sulfoalanine Carboxy-Lyase, EC 4.1.1.15, 4.1.1.29
   L-cysteate(1-) + proton => Carbon dioxide + Taurine  (cytosol)
   Genes: g.209151.CDS.5344 or g.209151.CDS.4511 or g.209151.CDS.4379 or g.209151.CDS.4998

Naphthalene degradation
1. Spore photoproduct lyase (EC 4.1.99.-)
   2-Methylnaphthalene + Fumarate => Naphthyl-2-methyl-succinic acid  (cytosol)
   Genes: g.209151.CDS.2408 or g.209151.CDS.2538

Unassigned
1. Oxaloacetate Decarboxylase, EC 1.1.1.38, 1.1.1.40, 4.1.1.-, 4.1.1.3
   proton + Oxaloacetate => Carbon dioxide + Pyruvate  (cytosol)
   Genes: (g.209151.CDS.3868 or g.209151.CDS.3731) or (g.209151.CDS.3221 or g.209151.CDS.1938 or g.209151.CDS.3344 or g.209151.CDS.2125)
2. ATP:(R)-Glycerate 3-Phosphotransferase Ec:2.7.1.31
   ATP + D-glycerate => 3-Phospho-D-glycerate + ADP + proton  (cytosol)
   Genes: g.209151.CDS.2676 or g.209151.CDS.2783

Oxidative phosphorylation
1. Inorganic Diphosphatase, EC 3.6.1.1
   Water + Diphosphate => proton + 2 hydrogenphosphate  (cytosol)
   Genes: g.209151.CDS.1880

Vitamin A metabolism
1. Retinol Dehydrogenase (All-Trans), EC 1.1.1.1, 1.1.1.105
   Nicotinamide adenine dinucleotide + All-trans-Retinol <=> proton + Nicotinamide adenine dinucleotide - reduced + All-trans-Retinal  (cytosol)
   Genes: g.209151.CDS.998 or g.209151.CDS.1175 or g.209151.CDS.1554 or g.209151.CDS.657 or g.209151.CDS.163 or g.209151.CDS.1394 or g.209151.CDS.266

Lipoate metabolism
1. RE1944, EC 2.3.1.65
   ATP + Lipoate <=> lipoyl-AMP(1-) + Diphosphate  (cytosol)
   Genes: g.209151.CDS.1684

Carbon fixation in photosynthetic organisms
1. Sedoheptulose 1,7-bisphosphate 1-phosphohydrolase
   Water + Sedoheptulose 1,7-bisphosphate => hydrogenphosphate + Sedoheptulose 7-phosphate  (cytosol)
   Genes: g.209151.CDS.3216 or g.209151.CDS.4173

Biosynthesis of siderophore group nonribosomal peptides
1. Isochorismate pyruvate-lyase (salicylate-forming), EC 4.1.99.-
   Isochorismate => Pyruvate + Salicylic acid, o-Hydroxybenzoic acid  (cytosol)
   Genes: g.209151.CDS.2538 or g.209151.CDS.2408

Selenoamino acid metabolism
1. Selenophosphate Synthase, EC 2.7.9.3
   ATP + Water + Selenide => AMP + hydrogenphosphate + Selenophosphate  (cytosol)
   Genes: (g.209151.CDS.2972 or g.209151.CDS.3313 or g.209151.CDS.3630) or g.209151.CDS.5687

Methane metabolism
1. S-(hydroxymethyl)glutathione:NADP+ oxidoreductase, EC 1.1.1.284
   S-(hydroxymethyl)glutathione(1-) + Nicotinamide adenine dinucleotide phosphate <=> S-formylglutathionate(1-) + proton + Nicotinamide adenine dinucleotide phosphate - reduced  (cytosol)
   Genes: g.209151.CDS.113

ROS detoxification
1. Superoxide Dismutase, EC 1.15.1.1
   2 proton + 2 superoxide => Hydrogen peroxide + O2  (cytosol)
   Genes: g.209151.CDS.4039 or g.209151.CDS.3953
2. hydrogen peroxide reductase (thioredoxin), EC 1.11.1.7
   Hydrogen peroxide + Reduced thioredoxin => 2 Water + Oxidized thioredoxin  (cytosol)
   Genes: g.209151.CDS.1766 or g.209151.CDS.3980 or g.209151.CDS.3573 or g.209151.CDS.418

Others
1. Peptide-methionine thioredoxin-disulfide S-oxidoreductase
   Water + Peptide-L-methionine + Oxidized thioredoxin <=> Peptide-L-methionine (R)-S-oxide + Reduced thioredoxin  (cytosol)
   Genes: g.209151.CDS.415 or g.209151.CDS.267

Bile acid synthesis
1. Alcohol Dehydrogenase Bile Acid Biosynthesis
   Nicotinamide adenine dinucleotide + 5beta-cholestane-3alpha,7alpha,26-triol <=> proton + Nicotinamide adenine dinucleotide - reduced + 3alpha,7alpha-dihydroxy-5beta-cholestan-26-al  (cytosol)
   Genes: g.209151.CDS.1554 or g.209151.CDS.1175 or g.209151.CDS.998 or g.209151.CDS.163 or g.209151.CDS.266 or g.209151.CDS.1394 or g.209151.CDS.657